# Microbial metabolism in diverse environments - Burkholderia thailandensis MSMB121 (part 1 of 3)
KEGG pathway btd01120
Organism: Burkholderia thailandensis MSMB121 (Prokaryotes > Bacteria > Betaproteobacteria > Burkholderia)
Projected from a reference pathway through KEGG orthologs, so not all of it need apply to this organism.
Class: Pathway map

[Pentose phosphate pathway (Pentose phosphate cycle) (module M00004, complete in this genome)]
(1) beta-D-Glucose 6-phosphate <=> D-Glucono-1,5-lactone 6-phosphate. beta-D-Glucose 6-phosphate + NADP+ <=> D-Glucono-1,5-lactone 6-phosphate + NADPH + H+ (R02736, EC 1.1.1.363, 1.1.1.49). Catalysed by glucose-6-phosphate 1-dehydrogenase: zwf (BTI_1010). Alternatively: beta-D-Glucose 6-phosphate + NAD+ <=> D-Glucono-1,5-lactone 6-phosphate + NADH + H+ (R10907, EC 1.1.1.363). Catalysed by glucose-6-phosphate 1-dehydrogenase: zwf.
(2) D-Glucono-1,5-lactone 6-phosphate <=> 6-Phospho-D-gluconate. D-Glucono-1,5-lactone 6-phosphate + H2O <=> 6-Phospho-D-gluconate (R02035, EC 3.1.1.31). Catalysed by 6-phosphogluconolactonase: BTI_1009; 6-phosphogluconolactonase: BTI_2728.
(3) 6-Phospho-D-gluconate <=> D-Ribulose 5-phosphate. 6-Phospho-D-gluconate + NADP+ <=> D-Ribulose 5-phosphate + CO2 + NADPH + H+ (R01528, EC 1.1.1.44). Catalysed by 6-phosphogluconate dehydrogenase: gnd (BTI_4259). Alternatively: 6-Phospho-D-gluconate + NAD+ <=> D-Ribulose 5-phosphate + CO2 + NADH + H+ (R10221, EC 1.1.1.343). Catalysed by 6-phosphogluconate dehydrogenase: gnd.
(4) D-Ribulose 5-phosphate <=> D-Xylulose 5-phosphate (R01529, EC 5.1.3.1). Catalysed by ribulose-phosphate 3-epimerase: rpe (BTI_552).
(5) From the product of step 3: D-Ribulose 5-phosphate <=> D-Ribose 5-phosphate. D-Ribose 5-phosphate <=> D-Ribulose 5-phosphate (R01056, EC 5.3.1.6). Catalysed by ribose 5-phosphate isomerase A: rpiA (BTI_2151); ribose 5-phosphate isomerase B: rpiB (BTI_4471).
(6) D-Ribose 5-phosphate + D-Xylulose 5-phosphate <=> Sedoheptulose 7-phosphate + D-Glyceraldehyde 3-phosphate. Sedoheptulose 7-phosphate + D-Glyceraldehyde 3-phosphate <=> D-Ribose 5-phosphate + D-Xylulose 5-phosphate (R01641, EC 2.2.1.1). Catalysed by transketolase: tkt (BTI_655).
(7) Sedoheptulose 7-phosphate + D-Glyceraldehyde 3-phosphate <=> D-Erythrose 4-phosphate + D-Fructose 6-phosphate (R08575, EC 2.2.1.2). Catalysed by transaldolase: tal (BTI_2741).
(8) D-Erythrose 4-phosphate + D-Xylulose 5-phosphate <=> D-Fructose 6-phosphate + D-Glyceraldehyde 3-phosphate. D-Fructose 6-phosphate + D-Glyceraldehyde 3-phosphate <=> D-Erythrose 4-phosphate + D-Xylulose 5-phosphate (R01067, EC 2.2.1.1). Catalysed by transketolase: tkt.
(9) D-Fructose 6-phosphate <=> alpha-D-Glucose 6-phosphate. alpha-D-Glucose 6-phosphate <=> D-Fructose 6-phosphate (R13199, EC 5.3.1.9). Catalysed by glucose-6-phosphate isomerase: BTI_1623.
(10) alpha-D-Glucose 6-phosphate <=> beta-D-Glucose 6-phosphate (R02739, EC 5.3.1.9). Catalysed by glucose-6-phosphate isomerase: BTI_1623.

[Benzoate degradation, benzoate => catechol / methylbenzoate => methylcatechol (module M00551, complete in this genome)]
(1) Benzoate <=> (1R,6S)-1,6-Dihydroxycyclohexa-2,4-diene-1-carboxylate. Benzoate + NADH + H+ + Oxygen <=> (1R,6S)-1,6-Dihydroxycyclohexa-2,4-diene-1-carboxylate + NAD+ (R05621, EC 1.14.12.10). Catalysed by benzoate/toluate 1,2-dioxygenase subunit alpha: benA (BTI_5087); benzoate/toluate 1,2-dioxygenase subunit beta: benB (BTI_5086); benzoate/toluate 1,2-dioxygenase reductase component: benC (BTI_5085).
(2) (1R,6S)-1,6-Dihydroxycyclohexa-2,4-diene-1-carboxylate <=> Catechol. (1R,6S)-1,6-Dihydroxycyclohexa-2,4-diene-1-carboxylate + NAD+ <=> Catechol + NADH + CO2 + H+ (R00813, EC 1.3.1.25). Catalysed by dihydroxycyclohexadiene carboxylate dehydrogenase: BTI_5084.
(3) New starting compound: Toluate <=> cis-1,2-Dihydroxy-4-methylcyclohexa-3,5-diene-1-carboxylate. Toluate + Oxygen + NADH + H+ <=> cis-1,2-Dihydroxy-4-methylcyclohexa-3,5-diene-1-carboxylate + NAD+ (R05290, EC 1.14.12.-). Catalysed by benzoate/toluate 1,2-dioxygenase subunit alpha: benA; benzoate/toluate 1,2-dioxygenase subunit beta: benB; benzoate/toluate 1,2-dioxygenase reductase component: benC.
(4) cis-1,2-Dihydroxy-4-methylcyclohexa-3,5-diene-1-carboxylate <=> 4-Methylcatechol. cis-1,2-Dihydroxy-4-methylcyclohexa-3,5-diene-1-carboxylate + NAD+ <=> 4-Methylcatechol + CO2 + NADH + H+ (R05292, EC 1.3.1.67). Catalysed by dihydroxycyclohexadiene carboxylate dehydrogenase: BTI_5084.
(5) New starting compound: o-Toluate <=> 1,2-Dihydroxy-6-methylcyclohexa-3,5-dienecarboxylate. o-Toluate + Oxygen + NADH + H+ <=> 1,2-Dihydroxy-6-methylcyclohexa-3,5-dienecarboxylate + NAD+ (R05428, EC 1.14.12.-). Catalysed by benzoate/toluate 1,2-dioxygenase subunit alpha: benA; benzoate/toluate 1,2-dioxygenase subunit beta: benB; benzoate/toluate 1,2-dioxygenase reductase component: benC.
(6) 1,2-Dihydroxy-6-methylcyclohexa-3,5-dienecarboxylate <=> 2,3-Dihydroxytoluene. 1,2-Dihydroxy-6-methylcyclohexa-3,5-dienecarboxylate + NAD+ <=> 2,3-Dihydroxytoluene + NADH + CO2 + H+ (R05314, EC 1.3.1.68). Catalysed by dihydroxycyclohexadiene carboxylate dehydrogenase: BTI_5084.
(7) New starting compound: m-Methylbenzoate <=> 1,6-Dihydroxy-5-methylcyclohexa-2,4-dienecarboxylate. m-Methylbenzoate + NADH + Oxygen + H+ <=> 1,6-Dihydroxy-5-methylcyclohexa-2,4-dienecarboxylate + NAD+ (R05665, EC 1.14.12.-). Catalysed by benzoate/toluate 1,2-dioxygenase subunit alpha: benA; benzoate/toluate 1,2-dioxygenase subunit beta: benB; benzoate/toluate 1,2-dioxygenase reductase component: benC.
(8) 1,6-Dihydroxy-5-methylcyclohexa-2,4-dienecarboxylate <=> 2,3-Dihydroxytoluene. 1,6-Dihydroxy-5-methylcyclohexa-2,4-dienecarboxylate + NAD+ <=> 2,3-Dihydroxytoluene + CO2 + NADH + H+ (R05309, EC 1.3.1.-). Catalysed by dihydroxycyclohexadiene carboxylate dehydrogenase: BTI_5084.

[Methylcitrate cycle (module M00982, complete in this genome)]
(1) Oxaloacetate + Propanoyl-CoA <=> 2-Methylcitrate. 2-Methylcitrate + CoA <=> Propanoyl-CoA + Oxaloacetate + H2O (R00931, EC 2.3.3.5). Catalysed by 2-methylcitrate synthase: BTI_4522.
(2) 2-Methylcitrate <=> 2-Methyl-trans-aconitate. 2-Methylcitrate <=> 2-Methyl-trans-aconitate + H2O (R11263, EC 4.2.1.117). Catalysed by 2-methylcitrate dehydratase (2-methyl-trans-aconitate forming): acnD (BTI_4521).
(3) 2-Methyl-trans-aconitate <=> (Z)-But-2-ene-1,2,3-tricarboxylate (R11264, EC 5.3.3.-). Catalysed by 2-methylaconitate isomerase: prpF (BTI_4520).
* Alternative to steps 2-3: 2-Methylcitrate <=> (Z)-But-2-ene-1,2,3-tricarboxylate. 2-Methylcitrate <=> (Z)-But-2-ene-1,2,3-tricarboxylate + H2O (R04424, EC 4.2.1.79). Catalysed by 2-methylcitrate dehydratase: prpD (BTI_4236), BTI_4580.
(4) (Z)-But-2-ene-1,2,3-tricarboxylate <=> (2S,3R)-3-Hydroxybutane-1,2,3-tricarboxylate. (2S,3R)-3-Hydroxybutane-1,2,3-tricarboxylate <=> (Z)-But-2-ene-1,2,3-tricarboxylate + H2O (R04425, EC 4.2.1.99). Catalysed by aconitate hydratase A / 2-methylisocitrate dehydratase: acnA (BTI_4237).
(5) (2S,3R)-3-Hydroxybutane-1,2,3-tricarboxylate <=> Succinate. (2S,3R)-3-Hydroxybutane-1,2,3-tricarboxylate <=> Pyruvate + Succinate (R00409, EC 4.1.3.30). Catalysed by isocitrate/methylisocitrate lyase: aceA (BTI_1443); methylisocitrate lyase: prpB (BTI_4523).
(6) Succinate <=> Fumarate. Quinone + Succinate <=> Hydroquinone + Fumarate (R02164, EC 1.3.5.1). Catalysed by succinate dehydrogenase flavoprotein subunit: sdhA (BTI_4229); succinate dehydrogenase iron-sulfur subunit: BTI_4228; succinate dehydrogenase cytochrome b subunit: sdhC (BTI_4231); succinate dehydrogenase membrane anchor subunit: sdhD (BTI_4230).
(7) Fumarate <=> (S)-Malate. (S)-Malate <=> Fumarate + H2O (R01082, EC 4.2.1.2). Catalysed by fumarate hydratase, class I: BTI_4350; fumarate hydratase, class II: fumC (BTI_1156).
(8) (S)-Malate <=> Oxaloacetate. (S)-Malate + NAD+ <=> Oxaloacetate + NADH + H+ (R00342, EC 1.1.1.37). Catalysed by malate dehydrogenase: mdh (BTI_4233).

[Entner-Doudoroff pathway, glucose-6P => glyceraldehyde-3P + pyruvate (module M00008, complete in this genome)]
(1) beta-D-Glucose 6-phosphate <=> D-Glucono-1,5-lactone 6-phosphate. Reaction R02736 (zwf), as in step 1 of module M00004.
(2) D-Glucono-1,5-lactone 6-phosphate <=> 6-Phospho-D-gluconate. Reaction R02035 (BTI_1009, BTI_2728), as in step 2 of module M00004.
(3) 6-Phospho-D-gluconate <=> 2-Dehydro-3-deoxy-6-phospho-D-gluconate. 6-Phospho-D-gluconate <=> 2-Dehydro-3-deoxy-6-phospho-D-gluconate + H2O (R02036, EC 4.2.1.12). Catalysed by phosphogluconate dehydratase: edd (BTI_677).
(4) 2-Dehydro-3-deoxy-6-phospho-D-gluconate <=> D-Glyceraldehyde 3-phosphate + Pyruvate (R05605, EC 4.1.2.14). Catalysed by 2-dehydro-3-deoxyphosphogluconate aldolase / (4S)-4-hydroxy-2-oxoglutarate aldolase: eda (BTI_678).

[Assimilatory sulfate reduction, sulfate => H2S (module M00176, complete in this genome)]
(1) Sulfate <=> Adenylyl sulfate. ATP + Sulfate <=> Diphosphate + Adenylyl sulfate (R00529, EC 2.7.7.4). Catalysed by sulfate adenylyltransferase subunit 1: cysN (BTI_2867); sulfate adenylyltransferase subunit 2: cysD (BTI_2868).
(2) Adenylyl sulfate <=> 3'-Phosphoadenylyl sulfate. ATP + Adenylyl sulfate <=> ADP + 3'-Phosphoadenylyl sulfate (R00509, EC 2.7.1.25). Catalysed by adenylylsulfate kinase: cysC (BTI_1286).
(3) 3'-Phosphoadenylyl sulfate <=> Sulfite. Thioredoxin + 3'-Phosphoadenylyl sulfate <=> Thioredoxin disulfide + Sulfite + Adenosine 3',5'-bisphosphate (R02021, EC 1.8.4.8). Catalysed by phosphoadenosine phosphosulfate reductase: BTI_2869.
(4) Sulfite <=> Hydrogen sulfide. Hydrogen sulfide + 3 NADP+ + 3 H2O <=> Sulfite + 3 NADPH + 3 H+ (R00858, EC 1.8.1.2). Catalysed by sulfite reductase (NADPH) flavoprotein alpha-component: BTI_3740; sulfite reductase (NADPH) hemoprotein beta-component: BTI_2871.

[Catechol ortho-cleavage, catechol => 3-oxoadipate (module M00568, complete in this genome)]
(1) Catechol <=> cis,cis-Muconate. Catechol + Oxygen <=> cis,cis-Muconate (R00817, EC 1.13.11.1). Catalysed by catechol 1,2-dioxygenase: catA (BTI_5098).
(2) cis,cis-Muconate <=> (S)-5-Oxo-2,5-dihydrofuran-2-acetate (R06989, EC 5.5.1.1). Catalysed by muconate cycloisomerase: catB (BTI_5099).
(3) (S)-5-Oxo-2,5-dihydrofuran-2-acetate <=> 2-Oxo-2,3-dihydrofuran-5-acetate (R06990, EC 5.3.3.4). Catalysed by muconolactone D-isomerase: catC (BTI_5097).
(4) 2-Oxo-2,3-dihydrofuran-5-acetate <=> 3-Oxoadipate. 2-Oxo-2,3-dihydrofuran-5-acetate + H2O <=> 3-Oxoadipate (R02991, EC 3.1.1.24). Catalysed by 3-oxoadipate enol-lactonase: pcaD (BTI_4706).

[Assimilatory nitrate reduction, nitrate => ammonia (module M00531, complete in this genome)]
(1) Nitrate <=> Nitrite. Nitrite + Acceptor + H2O <=> Nitrate + Reduced acceptor (R00798, EC 1.7.99.-). Catalysed by nitrate reductase / nitrite oxidoreductase, alpha subunit: BTI_1325, BTI_3668; nitrate reductase / nitrite oxidoreductase, beta subunit: narH (BTI_1324), narH (BTI_3667); assimilatory nitrate reductase catalytic subunit: BTI_3238; nitrate reductase gamma subunit: narI (BTI_1322), narI (BTI_3665).
(2) Nitrite <=> Ammonia. Ammonia + 3 NAD+ + 2 H2O <=> Nitrite + 3 NADH + 3 H+ (R00787, EC 1.7.1.15, 1.7.1.4). Catalysed by nitrite reductase (NADH) large subunit: nirB (BTI_3742); nitrite reductase (NADH) small subunit: nirD (BTI_3741); nitrite reductase [NAD(P)H] small subunit: nirD (BTI_3237); nitrite reductase [NAD(P)H] large subunit: nirB (BTI_3236). Alternatively: Ammonia + 3 NADP+ + 2 H2O <=> Nitrite + 3 NADPH + 3 H+ (R00789, EC 1.7.1.4). Catalysed by nitrite reductase [NAD(P)H] small subunit: nirD; nitrite reductase [NAD(P)H] large subunit: nirB.

[Anthranilate degradation, anthranilate => catechol (module M00637, complete in this genome)]
(1) Anthranilate <=> Catechol. Anthranilate + Oxygen + NADH + H+ <=> Catechol + Ammonia + CO2 + NAD+ (R00823, EC 1.14.12.1). Catalysed by anthranilate 1,2-dioxygenase large subunit: BTI_5102; anthranilate 1,2-dioxygenase small subunit: BTI_5103; anthranilate 1,2-dioxygenase ferredoxin component: ndoA (BTI_5104); anthranilate 1,2-dioxygenase ferredoxin reductase component: BTI_5105. Alternatively: Anthranilate + Oxygen + NADPH + H+ <=> Catechol + Ammonia + CO2 + NADP+ (R00825, EC 1.14.12.1). Catalysed by anthranilate 1,2-dioxygenase large subunit: BTI_5102; anthranilate 1,2-dioxygenase small subunit: BTI_5103; anthranilate 1,2-dioxygenase ferredoxin component: ndoA; anthranilate 1,2-dioxygenase ferredoxin reductase component: BTI_5105.

[Phosphate acetyltransferase-acetate kinase pathway, acetyl-CoA => acetate (module M00579, complete in this genome)]
(1) Acetyl-CoA <=> Acetyl phosphate. Acetyl-CoA + Orthophosphate <=> CoA + Acetyl phosphate (R00230, EC 2.3.1.8). Catalysed by phosphate acetyltransferase: BTI_5038.
(2) Acetyl phosphate <=> Acetate. ATP + Acetate <=> ADP + Acetyl phosphate (R00315, EC 2.7.2.1). Catalysed by acetate kinase: ackA (BTI_5037).

[Reductive pentose phosphate cycle (Calvin cycle) (module M00165, partly present)]
(1) CO2 + D-Ribulose 1,5-bisphosphate <=> 3-Phospho-D-glycerate. Reaction R00024. No gene is listed for this step.
(2) 3-Phospho-D-glycerate <=> 3-Phospho-D-glyceroyl phosphate. ATP + 3-Phospho-D-glycerate <=> ADP + 3-Phospho-D-glyceroyl phosphate (R01512, EC 2.7.2.3). Catalysed by phosphoglycerate kinase: BTI_3024.
(3) 3-Phospho-D-glyceroyl phosphate <=> D-Glyceraldehyde 3-phosphate. D-Glyceraldehyde 3-phosphate + Orthophosphate + NAD+ <=> 3-Phospho-D-glyceroyl phosphate + NADH + H+ (R01061, EC 1.2.1.12). Catalysed by glyceraldehyde 3-phosphate dehydrogenase (phosphorylating): gap (BTI_656).
(4) D-Glyceraldehyde 3-phosphate <=> Glycerone phosphate (R01015, EC 5.3.1.1). Catalysed by triosephosphate isomerase (TIM): tpiA (BTI_2639).
(5) D-Glyceraldehyde 3-phosphate + Glycerone phosphate <=> D-Fructose 1,6-bisphosphate. D-Fructose 1,6-bisphosphate <=> Glycerone phosphate + D-Glyceraldehyde 3-phosphate (R01068, EC 4.1.2.13). Catalysed by fructose-bisphosphate aldolase, class II: fba (BTI_3022).
(6) D-Fructose 1,6-bisphosphate <=> D-Fructose 6-phosphate. D-Fructose 1,6-bisphosphate + H2O <=> D-Fructose 6-phosphate + Orthophosphate (R00762, EC 3.1.3.11). Catalysed by fructose-1,6-bisphosphatase I: BTI_1062.
(7) D-Fructose 6-phosphate + D-Glyceraldehyde 3-phosphate <=> D-Erythrose 4-phosphate + D-Xylulose 5-phosphate. Reaction R01067 (tkt), as in step 8 of module M00004.
(8) D-Erythrose 4-phosphate + Glycerone phosphate <=> Sedoheptulose 1,7-bisphosphate. Sedoheptulose 1,7-bisphosphate <=> Glycerone phosphate + D-Erythrose 4-phosphate (R01829, EC 4.1.2.13). Catalysed by fructose-bisphosphate aldolase, class II: fba.
(9) From the product of step 7: D-Erythrose 4-phosphate + D-Fructose 6-phosphate <=> Sedoheptulose 7-phosphate + D-Glyceraldehyde 3-phosphate. Reaction R08575 (tal), as in step 7 of module M00004.
(10) From the product of step 8: Sedoheptulose 1,7-bisphosphate <=> Sedoheptulose 7-phosphate. Reaction R01845. No gene is listed for this step.
(11) Sedoheptulose 7-phosphate + D-Glyceraldehyde 3-phosphate <=> D-Ribose 5-phosphate + D-Xylulose 5-phosphate. Reaction R01641 (tkt), as in step 6 of module M00004.
(12) D-Ribose 5-phosphate <=> D-Ribulose 5-phosphate. Reaction R01056 (rpiA, rpiB), as in step 5 of module M00004.
(13) From the product of step 11: D-Xylulose 5-phosphate <=> D-Ribulose 5-phosphate. Reaction R01529 (rpe), as in step 4 of module M00004.
(14) D-Ribulose 5-phosphate <=> D-Ribulose 1,5-bisphosphate. Reaction R01523. No gene is listed for this step.

[Reductive citrate cycle (Arnon-Buchanan cycle) (module M00173, partly present)]
(1) Acetyl-CoA <=> Pyruvate. Reaction R01196 or R10866. No gene is listed for this step.
(2) Pyruvate <=> Phosphoenolpyruvate. ATP + Pyruvate + H2O <=> AMP + Phosphoenolpyruvate + Orthophosphate (R00199, EC 2.7.9.2). Catalysed by pyruvate, water dikinase: ppsA (BTI_1489).
(3) Phosphoenolpyruvate <=> Oxaloacetate. Orthophosphate + Oxaloacetate <=> H2O + Phosphoenolpyruvate + CO2 (R00345, EC 4.1.1.31). Catalysed by phosphoenolpyruvate carboxylase: BTI_2819.
(4) Oxaloacetate <=> (S)-Malate. Reaction R00342 (mdh), as in step 8 of module M00982.
(5) (S)-Malate <=> Fumarate. Reaction R01082 (BTI_4350, fumC), as in step 7 of module M00982.
(6) Fumarate <=> Succinate. Reaction R02164 (sdhA, BTI_4228, sdhC, sdhD), as in step 6 of module M00982.
(7) Succinate <=> Succinyl-CoA. ATP + Succinate + CoA <=> ADP + Orthophosphate + Succinyl-CoA (R00405, EC 6.2.1.5). Catalysed by succinyl-CoA synthetase alpha subunit: sucD (BTI_3040); succinyl-CoA synthetase beta subunit: sucC (BTI_3041).
(8) Succinyl-CoA <=> 2-Oxoglutarate. Reaction R01197. No gene is listed for this step.
(9) 2-Oxoglutarate <=> Isocitrate. Isocitrate + NADP+ <=> 2-Oxoglutarate + CO2 + NADPH + H+ (R00267, EC 1.1.1.42). Catalysed by isocitrate dehydrogenase: icd (BTI_2921).
(10) Isocitrate <=> cis-Aconitate. Isocitrate <=> cis-Aconitate + H2O (R01900, EC 4.2.1.3). Catalysed by aconitate hydratase: acnA.
(11) cis-Aconitate <=> Citrate. Citrate <=> cis-Aconitate + H2O (R01325, EC 4.2.1.3). Catalysed by aconitate hydratase: acnA.
(12) Citrate <=> (3S)-Citryl-CoA. Reaction R01322. No gene is listed for this step.
(13) (3S)-Citryl-CoA <=> Oxaloacetate + Acetyl-CoA. Reaction R00354. No gene is listed for this step.

[Phenylacetate degradation, phenylaxetate => acetyl-CoA/succinyl-CoA (module M00878, partly present)]
(1) Phenylacetic acid <=> Phenylacetyl-CoA. ATP + Phenylacetic acid + CoA <=> AMP + Diphosphate + Phenylacetyl-CoA (R02539, EC 6.2.1.30). Catalysed by phenylacetate-CoA ligase: paaF (BTI_556).
(2) Phenylacetyl-CoA <=> 2-(1,2-Epoxy-1,2-dihydrophenyl)acetyl-CoA. Phenylacetyl-CoA + Oxygen + NADPH + H+ <=> 2-(1,2-Epoxy-1,2-dihydrophenyl)acetyl-CoA + H2O + NADP+ (R09838, EC 1.14.13.149). Catalysed by ring-1,2-phenylacetyl-CoA epoxidase subunit PaaA: BTI_323; ring-1,2-phenylacetyl-CoA epoxidase subunit PaaB: BTI_322; ring-1,2-phenylacetyl-CoA epoxidase subunit PaaC: BTI_321; ring-1,2-phenylacetyl-CoA epoxidase subunit PaaD: paaJ (BTI_320); ring-1,2-phenylacetyl-CoA epoxidase subunit PaaE: BTI_319.
(3) 2-(1,2-Epoxy-1,2-dihydrophenyl)acetyl-CoA <=> 2-Oxepin-2(3H)-ylideneacetyl-CoA (R09837, EC 5.3.3.18). Catalysed by 2-(1,2-epoxy-1,2-dihydrophenyl)acetyl-CoA isomerase: paaB (BTI_558).
(4) 2-Oxepin-2(3H)-ylideneacetyl-CoA <=> 3-Oxo-5,6-dehydrosuberyl-CoA semialdehyde. Reaction R09836. No gene is listed for this step.
(5) 3-Oxo-5,6-dehydrosuberyl-CoA semialdehyde <=> 3-Oxo-5,6-dehydrosuberyl-CoA. Reaction R09820. No gene is listed for this step.
(6) 3-Oxo-5,6-dehydrosuberyl-CoA <=> 5-Carboxy-2-pentenoyl-CoA. 3-Oxo-5,6-dehydrosuberyl-CoA + CoA <=> 5-Carboxy-2-pentenoyl-CoA + Acetyl-CoA (R09839, EC 2.3.1.223). Catalysed by 2-(1,2-epoxy-1,2-dihydrophenyl)acetyl-CoA isomerase: paaB.
(7) 5-Carboxy-2-pentenoyl-CoA <=> (3S)-3-Hydroxyadipyl-CoA. 5-Carboxy-2-pentenoyl-CoA + H2O <=> (3S)-3-Hydroxyadipyl-CoA (R06942, EC 4.2.1.17). Catalysed by enoyl-CoA hydratase: BTI_561; 3-hydroxyacyl-CoA dehydrogenase / enoyl-CoA hydratase / 3-hydroxybutyryl-CoA epimerase: BTI_64.
(8) (3S)-3-Hydroxyadipyl-CoA <=> 3-Oxoadipyl-CoA. (3S)-3-Hydroxyadipyl-CoA + NAD+ <=> 3-Oxoadipyl-CoA + NADH + H+ (R06941, EC 1.1.1.35). Catalysed by 3-hydroxyacyl-CoA dehydrogenase / enoyl-CoA hydratase / 3-hydroxybutyryl-CoA epimerase: BTI_64.
(9) 3-Oxoadipyl-CoA <=> Succinyl-CoA. Succinyl-CoA + Acetyl-CoA <=> CoA + 3-Oxoadipyl-CoA (R00829, EC 2.3.1.16, 2.3.1.174). Catalysed by acetyl-CoA acyltransferase: BTI_1635, BTI_3138; 3-oxoadipyl-CoA thiolase: pcaF (BTI_4451), pcaF (BTI_559).

[Denitrification, nitrate => nitrogen (module M00529, partly present)]
(1) Nitrate <=> Nitrite. Reaction R00798 (BTI_1325, BTI_3668, narH, BTI_3238, narI), as in step 1 of module M00531.
(2) Nitrite <=> Nitric oxide. Nitric oxide + H2O + Ferricytochrome c <=> Nitrite + Ferrocytochrome c + H+ (R00783, EC 1.7.2.1). Catalysed by nitrite reductase (NO-forming): nirK (BTI_3972). Alternatively: Nitric oxide + H2O + Oxidized azurin <=> Nitrite + Reduced azurin + H+ (R00785, EC 1.7.2.1). Catalysed by nitrite reductase (NO-forming): nirK.
(3) Nitric oxide <=> Nitrous oxide. 2 Nitric oxide + 2 Ferrocytochrome c + 2 H+ <=> Nitrous oxide + 2 Ferricytochrome c + H2O (R00294, EC 1.7.2.5). Catalysed by nitric oxide reductase subunit B: BTI_1283.
(4) Nitrous oxide <=> Nitrogen. Reaction R02804. No gene is listed for this step.

[Homoprotocatechuate degradation, homoprotocatechuate => 2-oxohept-3-enedioate (module M00533, partly present)]
(1) 3,4-Dihydroxyphenylacetate <=> 2-Hydroxy-5-carboxymethylmuconate semialdehyde. 3,4-Dihydroxyphenylacetate + Oxygen <=> 2-Hydroxy-5-carboxymethylmuconate semialdehyde (R03303, EC 1.13.11.15). Catalysed by 3,4-dihydroxyphenylacetate 2,3-dioxygenase: hpaD (BTI_5504).
(2) 2-Hydroxy-5-carboxymethylmuconate semialdehyde <=> 5-Carboxymethyl-2-hydroxymuconate. 2-Hydroxy-5-carboxymethylmuconate semialdehyde + NAD+ + H2O <=> 5-Carboxymethyl-2-hydroxymuconate + NADH + H+ (R04418, EC 1.2.1.60). Catalysed by 5-carboxymethyl-2-hydroxymuconic-semialdehyde dehydrogenase: hpaE (BTI_5503).
(3) 5-Carboxymethyl-2-hydroxymuconate <=> 5-Carboxy-2-oxohept-3-enedioate (R04379, EC 5.3.3.10). Catalysed by 5-carboxymethyl-2-hydroxymuconate isomerase: hpcD (BTI_5505).
(4) 5-Carboxy-2-oxohept-3-enedioate <=> 2-Hydroxyhepta-2,4-dienedioate. Reaction R04380. No gene is listed for this step.
(5) 2-Hydroxyhepta-2,4-dienedioate <=> 2-Oxohept-3-enedioate. Reaction R04134. No gene is listed for this step.

[Dimethylsulfoniopropionate (DMSP) degradation, demethylation pathway, DMSP => methanethiol (module M00990, partly present)]
(1) S,S-Dimethyl-beta-propiothetin <=> 3-(Methylthio)propanoate. Reaction R10333. No gene is listed for this step.
(2) 3-(Methylthio)propanoate <=> 3-(Methylthio)propanoyl-CoA. ATP + 3-(Methylthio)propanoate + CoA <=> AMP + Diphosphate + 3-(Methylthio)propanoyl-CoA (R10820, EC 6.2.1.44). Catalysed by 3-(methylthio)propionyl---CoA ligase: BTI_1, BTI_1632, BTI_5551.
(3) 3-(Methylthio)propanoyl-CoA <=> 3-(Methylthio)acryloyl-CoA. 3-(Methylthio)propanoyl-CoA + Acceptor <=> 3-(Methylthio)acryloyl-CoA + Reduced acceptor (R11130, EC 1.3.99.41). Catalysed by 3-(methylsulfanyl)propanoyl-CoA dehydrogenase: BTI_1127, BTI_3140.
(4) 3-(Methylthio)acryloyl-CoA <=> Methanethiol + Acetaldehyde. Reaction R10936. No gene is listed for this step.

[Further reactions]
* Acetyl-CoA <=> Malonyl-CoA. ATP + Acetyl-CoA + HCO3- <=> ADP + Orthophosphate + Malonyl-CoA (R00742, EC 6.4.1.2). Catalysed by acetyl-CoA carboxylase, biotin carboxylase subunit: accC (BTI_624); acetyl-CoA carboxylase carboxyl transferase subunit alpha: accA (BTI_1397), accA (BTI_5559); acetyl-CoA carboxylase carboxyl transferase subunit beta: accD (BTI_4208); acetyl-CoA carboxylase biotin carboxyl carrier protein: accB (BTI_625).
* 3-Hydroxypropionyl-CoA <=> Propenoyl-CoA. 3-Hydroxypropionyl-CoA <=> Propenoyl-CoA + H2O (R03045, EC 4.2.1.17). Catalysed by enoyl-CoA hydratase: BTI_561; 3-hydroxyacyl-CoA dehydrogenase / enoyl-CoA hydratase / 3-hydroxybutyryl-CoA epimerase: BTI_64.
* 3-Methylfumaryl-CoA <=> (3S)-Citramalyl-CoA. 3-Methylfumaryl-CoA + H2O <=> (3S)-Citramalyl-CoA (R09282, EC 4.2.1.153). Catalysed by 3-methylfumaryl-CoA hydratase: BTI_2432.
* Crotonoyl-CoA <=> (S)-3-Hydroxybutanoyl-CoA. (S)-3-Hydroxybutanoyl-CoA <=> Crotonoyl-CoA + H2O (R03026, EC 4.2.1.17). Catalysed by enoyl-CoA hydratase: BTI_561; 3-hydroxyacyl-CoA dehydrogenase / enoyl-CoA hydratase / 3-hydroxybutyryl-CoA epimerase: BTI_64.
* (S)-3-Hydroxybutanoyl-CoA <=> Acetoacetyl-CoA. (S)-3-Hydroxybutanoyl-CoA + NAD+ <=> Acetoacetyl-CoA + NADH + H+ (R01975, EC 1.1.1.35). Catalysed by 3-hydroxyacyl-CoA dehydrogenase / enoyl-CoA hydratase / 3-hydroxybutyryl-CoA epimerase: BTI_64; 3-hydroxyacyl-CoA dehydrogenase: BTI_1633, BTI_3139, BTI_3314.
* Acetoacetyl-CoA <=> Acetyl-CoA. 2 Acetyl-CoA <=> CoA + Acetoacetyl-CoA (R00238, EC 2.3.1.16, 2.3.1.9). Catalysed by acetyl-CoA C-acetyltransferase: BTI_1635, BTI_1749, BTI_1755, BTI_3361, BTI_65; acetyl-CoA acyltransferase: BTI_1635, BTI_3138.
* 2-Hydroxymuconate <=> gamma-Oxalocrotonate (R03966, EC 5.3.2.6). Catalysed by 4-oxalocrotonate tautomerase: BTI_5198.
* 4-Hydroxy-2-oxopentanoate <=> Pyruvate + Acetaldehyde. Acetaldehyde + Pyruvate <=> 4-Hydroxy-2-oxopentanoate (R00750, EC 4.1.3.39). Catalysed by 4-hydroxy 2-oxovalerate aldolase: dmpG (BTI_5186).
* Acetaldehyde <=> Acetyl-CoA. Acetaldehyde + CoA + NAD+ <=> Acetyl-CoA + NADH + H+ (R00228, EC 1.2.1.10). Catalysed by acetaldehyde dehydrogenase: BTI_5185.
* 2-Hydroxy-5-methyl-cis,cis-muconate <=> 2-Oxo-5-methyl-cis-muconate (R05389, EC 5.3.2.6). Catalysed by 4-oxalocrotonate tautomerase: BTI_5198.
* Acetoacetyl-CoA <=> (R)-3-Hydroxybutanoyl-CoA. (R)-3-Hydroxybutanoyl-CoA + NADP+ <=> Acetoacetyl-CoA + NADPH + H+ (R01977, EC 1.1.1.36). Catalysed by acetoacetyl-CoA reductase: phbB-1 (BTI_1750), phbB-1 (BTI_5074).
* Oxaloacetate + Acetyl-CoA <=> Citrate. Citrate + CoA <=> Acetyl-CoA + H2O + Oxaloacetate (R00351, EC 2.3.3.1, 2.3.3.5). Catalysed by citrate synthase: BTI_2932, gltA (BTI_4226); 2-methylcitrate synthase: BTI_4522.
* Isocitrate <=> Oxalosuccinate. Isocitrate + NADP+ <=> Oxalosuccinate + NADPH + H+ (R01899, EC 1.1.1.42). Catalysed by isocitrate dehydrogenase: icd.
* Oxalosuccinate <=> 2-Oxoglutarate. Oxalosuccinate <=> 2-Oxoglutarate + CO2 (R00268, EC 1.1.1.42). Catalysed by isocitrate dehydrogenase: icd.
* 2-Oxoglutarate <=> L-Glutamate. L-Glutamate + NADP+ + H2O <=> 2-Oxoglutarate + Ammonia + NADPH + H+ (R00248, EC 1.4.1.13, 1.4.1.3). Catalysed by glutamate dehydrogenase (NAD(P)+): BTI_684; glutamate synthase (NADPH) large chain: BTI_407; glutamate synthase (NADPH) small chain: gltD (BTI_409).
* 5-Oxopentanoate <=> Glutarate. 5-Oxopentanoate + NAD+ + H2O <=> Glutarate + NADH + H+ (R02401, EC 1.2.1.20). Catalysed by succinate-semialdehyde dehydrogenase / glutarate-semialdehyde dehydrogenase: gabD (BTI_4449).
* Glutarate <=> Glutaryl-CoA. Glutarate + Succinyl-CoA <=> Glutaryl-CoA + Succinate (R13035, EC 2.8.3.-). Catalysed by glutaryl-CoA transferase: BTI_2405.
* Glutaryl-CoA <=> Crotonoyl-CoA. Glutaryl-CoA + Electron-transferring flavoprotein <=> Crotonoyl-CoA + Reduced electron-transferring flavoprotein + CO2 (R02488, EC 1.3.8.6). Catalysed by glutaryl-CoA dehydrogenase: BTI_857.
* D-Lysine <=> 6-Amino-2-oxohexanoate (R13034). Catalysed by D-lysine oxidase: BTI_5404.
* Delta1-Piperideine-2-carboxylate <=> L-Pipecolate. L-Pipecolate + NADP+ <=> Delta1-Piperideine-2-carboxylate + NADPH + H+ (R02203, EC 1.5.1.1, 1.5.1.21). Catalysed by delta1-piperideine-2-carboxylate reductase: BTI_4403; 1-piperideine-2-carboxylate/1-pyrroline-2-carboxylate reductase [NAD(P)H]: BTI_5755.
